One subsystem of bin2.mdl (vicru93/Community-scale-metabolic-modelling-in-AD), a genome-scale metabolic model of an organism or community that the file does not name: 3 reactions.
The model file names no subsystems; reactions are grouped by the subsystem or pathway that their identifiers have in BiGG, VMH, KEGG or MetaCyc, so a group may be only a fragment of its pathway.

- 7 NADH + PPi + AMP + 8 Acetyl-CoA + 2 H+ + 6 FADH2 → hexadecenoate + 7 H2O + ATP + 7 NAD + 8 CoA + 6 FAD in the cytosol. Fatty acid oxidation (n-C16:1), no gene assigned.
- 6 NADPH + Acetyl-CoA + 8 H+ + 3 Malonyl-CoA → octanoate + 2 H2O + 6 NADP + 4 CoA + 3 CO2 in the cytosol. fatty acid synthase (n-C8:0), lumped reaction, no gene assigned.
- 2 NADPH + 3 H+ + Malonyl-CoA + octanoate → H2O + 2 NADP + CoA + CO2 + Decanoate in the cytosol. fatty acid synthase (n-C10:0), no gene assigned.

Subsystem: Fatty Acid Metabolism